Glycine, serine and threonine metabolism in Prevotella denticola F0289
Subsystem of 767031.3 (emmamglass/PATHGENN), a genome-scale metabolic model of Prevotella denticola F0289. It holds 19 reactions and 22 genes.
The model file names no subsystems; reactions are grouped by the subsystem or pathway that their identifiers have in BiGG, VMH, KEGG or MetaCyc, so a group may be only a fragment of its pathway.
Gene identifiers with a prefix, such as pci:PCH70_18590, appear to be sequence matches in KEGG and can belong to other species.

reaction | equation | compartment | EC | gene rule | PMID
R09800 | Ectoine + H2O <-> (2S)-2-acetamido-4-aminobutanoate | cytosol | 3.5.4.44 | pci:PCH70_18590 or rei:IE4771_PB00253 | -
N2-acetyl-L-2,4-diaminobutanoate amidohydrolase | H2O + (2S)-2-acetamido-4-aminobutanoate <-> L-2,4-Diaminobutyrate + Acetate | cytosol | 3.5.1.-, 3.5.1.125 | daa:AKL17_0185 | -
5,10-Methylenetetrahydrofolate:glycine hydroxymethyltransferase | L-Serine + Tetrahydrofolate <-> Glycine + 5-10-Methylenetetrahydrofolate + H2O | cytosol | 2.1.2.1 | pdn:HMPREF9137_1533 | -
Acetyl-Coa:Glycine C-Acetyltransferase | Acetyl-CoA + Glycine <-> L-2-Amino-acetoacetate + CoA | cytosol | 2.3.1.29 | pdn:HMPREF9137_0843 | -
L-Threonine:NAD+ oxidoreductase | L-Threonine + NAD <-> NADH + H+ + L-2-Amino-acetoacetate | cytosol | 1.1.1.103 | spib:G8759_17270 | -
Glycine-Cleavage Complex (Lipoylprotein), Mitochondrial | Lipoylprotein + Glycine + H+ <-> S-Aminomethyldihydrolipoylprotein + CO2 | cytosol | 1.4.4.2 | pdn:HMPREF9137_2191 or pdn:HMPREF9137_2190 | -
S-Aminomethyldihydrolipoylprotein:(6S)-Tetrahydrofolate Aminomethyltransferase (Ammonia-Forming) | Tetrahydrofolate + S-Aminomethyldihydrolipoylprotein <-> Dihydrolipolprotein + NH3 + 5-10-Methylenetetrahydrofolate | cytosol | 2.1.2.10 | pdn:HMPREF9137_2193 | -
dihydrolipoylprotein:NAD+ oxidoreductase | NAD + Dihydrolipolprotein <-> NADH + H+ + Lipoylprotein | cytosol | 1.8.1.4 | pdn:HMPREF9137_2189 | -
Tryptophan Synthase | L-Serine + Indoleglycerol phosphate <-> H2O + L-Tryptophan + Glyceraldehyde3-phosphate | cytosol | 4.2.1.20 | pdn:HMPREF9137_0194 | -
D-Glycerate Dehydrogenase | Glycerate + NAD <-> Hydroxypyruvate + NADH + H+ | cytosol | 1.1.1.26, 1.1.1.29, 1.1.1.81 | pdn:HMPREF9137_1962 | -
Phosphoglycerate Dehydrogenase | NAD + 3-Phosphoglycerate <-> 3-Phosphonooxypyruvate + NADH + H+ | cytosol | 1.1.1.95 | pdn:HMPREF9137_2469 | -
3Php Transaminase | phosphoserine + 2-Oxoglutarate <-> L-Glutamate + 3-Phosphonooxypyruvate | cytosol | 2.6.1.52 | pdn:HMPREF9137_2470 | -
Creatine amidinohydrolase | Creatine + H2O -> Urea + Sarcosine | cytosol | 3.5.3.3 | rsk:RSKD131_0051 | -
L-Serine Ammonia-Lyase | L-Serine -> NH3 + Pyruvate | cytosol | 4.2.1.13, 4.3.1.17, 4.3.1.19 | pdn:HMPREF9137_1128 | -
Cdp-Diacylglycerol:L-Serine 3-Phosphatidyltransferase | CDP-diacylglycerol + L-Serine <-> CMP + H+ + ps_BS | cytosol | 2.7.8.8 | pdn:HMPREF9137_2123 or sand:H3309_10545 | -
Aspartate Kinase | ATP + L-Aspartate <-> ADP + 4-Phospho-L-aspartate | cytosol | 2.7.2.4 | pdn:HMPREF9137_1034 or pdn:HMPREF9137_2449 | -
Aspartate-Semialdehyde Dehydrogenase | 4-Phospho-L-aspartate + NADPH + H+ <-> L-Aspartate4-semialdehyde + NADP + Phosphate | cytosol | 1.2.1.11 | pdn:HMPREF9137_0256 or kci:CKCE_0405 | -
Homoserine Dehydrogenase | NAD + L-Homoserine <-> NADH + H+ + L-Aspartate4-semialdehyde | cytosol | 1.1.1.3 | pdn:HMPREF9137_2449 | -
Homoserine Dehydrogenase | NADP + L-Homoserine <-> NADPH + H+ + L-Aspartate4-semialdehyde | cytosol | 1.1.1.3 | pdn:HMPREF9137_2449 | -